Path2Models BMID000000142536: D-Alanine metabolism
Organism: Corynebacterium pseudotuberculosis (strain C231)
2 reactions and 2 genes.
The model assigns no subsystems; reactions are grouped by the KEGG pathway of their KEGG reaction, so a group may be only a fragment of its pathway. Arrows are two-way because the pipeline did not curate directions.

1. D-alanine:D-alanine ligase (ADP-forming), EC 6.3.2.4
   H(+) + D-alanyl-D-alanine + ADP + phosphate <=> 2 D-alanine zwitterion + ATP  (intracellular)
   Genes: CpC231_0914

2. alanine racemase, EC 5.1.1.1
   D-alanine zwitterion <=> L-alanine zwitterion  (intracellular)
   Genes: CpC231_0415